One subsystem of Path2Models BMID000000142394, a genome-scale metabolic model of Acinetobacter baumannii D1279779: 2 reactions and 1 gene.
The model assigns no subsystems; reactions are grouped by the KEGG pathway of their KEGG reaction, so a group may be only a fragment of its pathway. Arrows are two-way because the pipeline did not curate directions.

- 2 H(+) + flavin mononucleotide + NADPH <-> FMNH2 + NADP(+) in the intracellular. FMNH2:NADP+ oxidoreductase (EC 1.5.1.-, 1.5.1.29, 1.5.1.38, 1.5.1.39), encoded by ABD1_32000.
- 2 H(+) + NADH(2-) + flavin mononucleotide <-> FMNH2 + NAD(+) in the intracellular. FMNH2:NAD+ oxidoreductase (EC 1.5.1.-, 1.5.1.29, 1.5.1.39, 1.5.1.41, 1.5.1.42), encoded by ABD1_32000.

Subsystem: Butirosin and neomycin biosynthesis